One subsystem of Saccharomyces_cerevisiae (Yeast-Species-GEMs, yeastGEM), a genome-scale metabolic model of Saccharomyces cerevisiae: 331 reactions and 29 genes (part 1 of 3).

1. aldehyde dehydrogenase (2-methylbutanol, NADP), EC 1.1.1.-, 1.1.1.2
   2-methylbutanal + H+ + NADPH -> 2-methylbutanol + NADP(+)  (cytoplasm)
   Genes: ADH7 or YPR1 or ADH6

2. aldehyde dehydrogenase (acetaldehyde, NADP), EC 1.2.1.4
   acetaldehyde + H2O + NADP(+) -> acetate + 2 H+ + NADPH  (cytoplasm)
   Genes: ALD6

3. aldehyde dehydrogenase (indole-3-acetaldehyde, NADP), EC 1.2.1.4
   H2O + indol-3-ylacetaldehyde + NADP(+) -> 2 H+ + indole-3-acetate + NADPH  (cytoplasm)
   Genes: ALD6

4. glycerol dehydrogenase (NADP-dependent), EC 1.1.1.156
   glycerol + NADP(+) -> glycerone + H+ + NADPH  (cytoplasm)
   Genes: GCY1

5. dihydroxyacetone kinase, EC 2.7.1.28, 2.7.1.29
   ATP + glycerone -> ADP + dihydroxyacetone phosphate + H+  (cytoplasm)
   Genes: DAK2 or DAK1

6. aldehyde dehydrogenase (2-phenylethanol, NADP), EC 1.1.1.2
   H+ + NADPH + phenylacetaldehyde -> 2-phenylethanol + NADP(+)  (cytoplasm)
   Genes: ADH7 or ADH6

7. aldehyde dehydrogenase (acetylaldehyde, NAD), EC 1.2.1.5
   acetaldehyde + H2O + NAD -> acetate + 2 H+ + NADH  (mitochondrion)
   Genes: ALD4

8. aldehyde dehydrogenase (acetylaldehyde, NADP), EC 1.2.1.5
   acetaldehyde + H2O + NADP(+) -> acetate + 2 H+ + NADPH  (mitochondrion)
   Genes: ALD5 or ALD4

9. aldehyde dehydrogenase (indole-3-acetaldehyde, NAD), EC 1.2.1.5
   H2O + indol-3-ylacetaldehyde + NAD -> 2 H+ + indole-3-acetate + NADH  (mitochondrion)
   Genes: ALD4

10. aldehyde dehydrogenase (indole-3-acetaldehyde, NADP), EC 1.2.1.5
   H2O + indol-3-ylacetaldehyde + NADP(+) -> 2 H+ + indole-3-acetate + NADPH  (mitochondrion)
   Genes: ALD5 or ALD4

11. aldehyde dehydrogenase (isoamyl alcohol, NADP), EC 1.1.1.2
   3-methylbutanal + H+ + NADPH -> isoamylol + NADP(+)  (cytoplasm)
   Genes: ADH7 or ADH6

12. aldehyde dehydrogenase (isobutyl alcohol, NADP), EC 1.1.1.2
   H+ + isobutyraldehyde + NADPH -> isobutanol + NADP(+)  (cytoplasm)
   Genes: ADH7 or ADH6

13. Aminobutyraldehyde dehydrogenase, EC 1.2.1.5
   4-aminobutanal + H2O + NAD -> gamma-aminobutyrate + 2 H+ + NADH  (mitochondrion)
   Genes: ALD4

14. glycerol-3-phosphate acyltransferase (16:0), ER membrane, EC 2.3.1.15, 2.3.1.42
   palmitoyl-CoA + glycerol 3-phosphate -> CoA + 1-acyl-sn-glycerol 3-phosphate (16:0)  (endoplasmic reticulum membrane)
   Genes: SCT1 or GPT2

15. 1-acyl-sn-glycerol-3-phosphate acyltransferase (1-16:0, 2-16:1), ER membrane, EC 2.3.1.23, 2.3.1.51
   palmitoleoyl-CoA(4-) + 1-acyl-sn-glycerol 3-phosphate (16:0) -> CoA + phosphatidate (1-16:0, 2-16:1)  (endoplasmic reticulum membrane)
   Genes: ALE1

16. PA phosphatase (1-16:0, 2-16:1), ER membrane, EC 3.1.3.4
   H2O + phosphatidate (1-16:0, 2-16:1) -> phosphate + diglyceride (1-16:0, 2-16:1)  (endoplasmic reticulum membrane)
   Genes: PAH1

17. diacylglycerol acyltransferase (1-16:0, 2-16:1, 3-16:0), ER membrane, EC 2.3.1.20, 2.3.1.22, 2.3.1.26
   palmitoyl-CoA + diglyceride (1-16:0, 2-16:1) -> CoA + triglyceride (1-16:0, 2-16:1, 3-16:0)  (endoplasmic reticulum membrane)
   Genes: ARE1 or ARE2 or DGA1

18. diacylglycerol acyltransferase (1-16:0, 2-16:1, 3-16:1), ER membrane, EC 2.3.1.20, 2.3.1.22, 2.3.1.26
   palmitoleoyl-CoA(4-) + diglyceride (1-16:0, 2-16:1) -> CoA + triglyceride (1-16:0, 2-16:1, 3-16:1)  (endoplasmic reticulum membrane)
   Genes: ARE1 or ARE2 or DGA1

19. PE (1-16:0, 2-16:1) diacylglycerol (1-16:0, 2-16:1) acyltransferase, ER membrane, EC 2.3.1.158
   diglyceride (1-16:0, 2-16:1) + phosphatidylethanolamine (1-16:0, 2-16:1) <-> triglyceride (1-16:0, 2-16:1, 3-16:1) + 1-acylglycerophosphoethanolamine (16:0)  (endoplasmic reticulum membrane)
   Genes: LRO1

20. PE (1-16:1, 2-16:1) diacylglycerol (1-16:0, 2-16:1) acyltransferase, ER membrane, EC 2.3.1.158
   diglyceride (1-16:0, 2-16:1) + phosphatidylethanolamine (1-16:1, 2-16:1) <-> triglyceride (1-16:0, 2-16:1, 3-16:1) + 1-acylglycerophosphoethanolamine (16:1)  (endoplasmic reticulum membrane)
   Genes: LRO1

21. PE (1-18:0, 2-16:1) diacylglycerol (1-16:0, 2-16:1) acyltransferase, ER membrane, EC 2.3.1.158
   diglyceride (1-16:0, 2-16:1) + phosphatidylethanolamine (1-18:0, 2-16:1) <-> triglyceride (1-16:0, 2-16:1, 3-16:1) + 1-acylglycerophosphoethanolamine (18:0)  (endoplasmic reticulum membrane)
   Genes: LRO1

22. PE (1-18:1, 2-16:1) diacylglycerol (1-16:0, 2-16:1) acyltransferase, ER membrane, EC 2.3.1.158
   diglyceride (1-16:0, 2-16:1) + phosphatidylethanolamine (1-18:1, 2-16:1) <-> triglyceride (1-16:0, 2-16:1, 3-16:1) + 1-acylglycerophosphoethanolamine (18:1)  (endoplasmic reticulum membrane)
   Genes: LRO1

23. PC (1-16:0, 2-16:1) diacylglycerol (1-16:0, 2-16:1) acyltransferase, ER membrane, EC 2.3.1.158
   diglyceride (1-16:0, 2-16:1) + phosphatidylcholine (1-16:0, 2-16:1) <-> triglyceride (1-16:0, 2-16:1, 3-16:1) + 1-acylglycerophosphocholine (16:0)  (endoplasmic reticulum membrane)
   Genes: LRO1

24. PC (1-16:1, 2-16:1) diacylglycerol (1-16:0, 2-16:1) acyltransferase, ER membrane, EC 2.3.1.158
   diglyceride (1-16:0, 2-16:1) + phosphatidylcholine (1-16:1, 2-16:1) <-> triglyceride (1-16:0, 2-16:1, 3-16:1) + 1-acylglycerophosphocholine (16:1)  (endoplasmic reticulum membrane)
   Genes: LRO1

25. PC (1-18:0, 2-16:1) diacylglycerol (1-16:0, 2-16:1) acyltransferase, ER membrane, EC 2.3.1.158
   diglyceride (1-16:0, 2-16:1) + phosphatidylcholine (1-18:0, 2-16:1) <-> triglyceride (1-16:0, 2-16:1, 3-16:1) + 1-acylglycerophosphocholine (18:0)  (endoplasmic reticulum membrane)
   Genes: LRO1

26. PC (1-18:1, 2-16:1) diacylglycerol (1-16:0, 2-16:1) acyltransferase, ER membrane, EC 2.3.1.158
   diglyceride (1-16:0, 2-16:1) + phosphatidylcholine (1-18:1, 2-16:1) <-> triglyceride (1-16:0, 2-16:1, 3-16:1) + 1-acylglycerophosphocholine (18:1)  (endoplasmic reticulum membrane)
   Genes: LRO1

27. PC (1-18:1, 2-18:1) diacylglycerol (1-16:0, 2-16:1) acyltransferase, ER membrane, EC 2.3.1.158
   diglyceride (1-16:0, 2-16:1) + phosphatidylcholine (1-18:1, 2-18:1) <-> triglyceride (1-16:0, 2-16:1, 3-18:1) + 1-acylglycerophosphocholine (18:1)  (endoplasmic reticulum membrane)
   Genes: LRO1

28. PE (1-16:0, 2-18:1) diacylglycerol (1-16:0, 2-16:1) acyltransferase, ER membrane, EC 2.3.1.158
   diglyceride (1-16:0, 2-16:1) + phosphatidylethanolamine (1-16:0, 2-18:1) <-> triglyceride (1-16:0, 2-16:1, 3-18:1) + 1-acylglycerophosphoethanolamine (16:0)  (endoplasmic reticulum membrane)
   Genes: LRO1

29. PE (1-16:1, 2-18:1) diacylglycerol (1-16:0, 2-16:1) acyltransferase, ER membrane, EC 2.3.1.158
   diglyceride (1-16:0, 2-16:1) + phosphatidylethanolamine (1-16:1, 2-18:1) <-> triglyceride (1-16:0, 2-16:1, 3-18:1) + 1-acylglycerophosphoethanolamine (16:1)  (endoplasmic reticulum membrane)
   Genes: LRO1

30. PE (1-18:0, 2-18:1) diacylglycerol (1-16:0, 2-16:1) acyltransferase, ER membrane, EC 2.3.1.158
   diglyceride (1-16:0, 2-16:1) + phosphatidylethanolamine (1-18:0, 2-18:1) <-> triglyceride (1-16:0, 2-16:1, 3-18:1) + 1-acylglycerophosphoethanolamine (18:0)  (endoplasmic reticulum membrane)
   Genes: LRO1

31. PE (1-18:1, 2-18:1) diacylglycerol (1-16:0, 2-16:1) acyltransferase, ER membrane, EC 2.3.1.158
   diglyceride (1-16:0, 2-16:1) + phosphatidylethanolamine (1-18:1, 2-18:1) <-> triglyceride (1-16:0, 2-16:1, 3-18:1) + 1-acylglycerophosphoethanolamine (18:1)  (endoplasmic reticulum membrane)
   Genes: LRO1

32. PC (1-16:0, 2-18:1) diacylglycerol (1-16:0, 2-16:1) acyltransferase, ER membrane, EC 2.3.1.158
   diglyceride (1-16:0, 2-16:1) + phosphatidylcholine (1-16:0, 2-18:1) <-> triglyceride (1-16:0, 2-16:1, 3-18:1) + 1-acylglycerophosphocholine (16:0)  (endoplasmic reticulum membrane)
   Genes: LRO1

33. PC (1-16:1, 2-18:1) diacylglycerol (1-16:0, 2-16:1) acyltransferase, ER membrane, EC 2.3.1.158
   diglyceride (1-16:0, 2-16:1) + phosphatidylcholine (1-16:1, 2-18:1) <-> triglyceride (1-16:0, 2-16:1, 3-18:1) + 1-acylglycerophosphocholine (16:1)  (endoplasmic reticulum membrane)
   Genes: LRO1

34. PC (1-18:0, 2-18:1) diacylglycerol (1-16:0, 2-16:1) acyltransferase, ER membrane, EC 2.3.1.158
   diglyceride (1-16:0, 2-16:1) + phosphatidylcholine (1-18:0, 2-18:1) <-> triglyceride (1-16:0, 2-16:1, 3-18:1) + 1-acylglycerophosphocholine (18:0)  (endoplasmic reticulum membrane)
   Genes: LRO1

35. PC (1-18:0, 2-16:1) diacylglycerol (1-16:1, 2-16:1) acyltransferase, ER membrane, EC 2.3.1.158
   diglyceride (1-16:1, 2-16:1) + phosphatidylcholine (1-18:0, 2-16:1) <-> triglyceride (1-16:1, 2-16:1, 3-16:1) + 1-acylglycerophosphocholine (18:0)  (endoplasmic reticulum membrane)
   Genes: LRO1

36. PE (1-16:0, 2-16:1) diacylglycerol (1-16:1, 2-16:1) acyltransferase, ER membrane, EC 2.3.1.158
   diglyceride (1-16:1, 2-16:1) + phosphatidylethanolamine (1-16:0, 2-16:1) <-> triglyceride (1-16:1, 2-16:1, 3-16:1) + 1-acylglycerophosphoethanolamine (16:0)  (endoplasmic reticulum membrane)
   Genes: LRO1

37. PE (1-16:1, 2-16:1) diacylglycerol (1-16:1, 2-16:1) acyltransferase, ER membrane, EC 2.3.1.158
   diglyceride (1-16:1, 2-16:1) + phosphatidylethanolamine (1-16:1, 2-16:1) <-> triglyceride (1-16:1, 2-16:1, 3-16:1) + 1-acylglycerophosphoethanolamine (16:1)  (endoplasmic reticulum membrane)
   Genes: LRO1

38. PE (1-18:0, 2-16:1) diacylglycerol (1-16:1, 2-16:1) acyltransferase, ER membrane, EC 2.3.1.158
   diglyceride (1-16:1, 2-16:1) + phosphatidylethanolamine (1-18:0, 2-16:1) <-> triglyceride (1-16:1, 2-16:1, 3-16:1) + 1-acylglycerophosphoethanolamine (18:0)  (endoplasmic reticulum membrane)
   Genes: LRO1

39. PE (1-18:1, 2-16:1) diacylglycerol (1-16:1, 2-16:1) acyltransferase, ER membrane, EC 2.3.1.158
   diglyceride (1-16:1, 2-16:1) + phosphatidylethanolamine (1-18:1, 2-16:1) <-> triglyceride (1-16:1, 2-16:1, 3-16:1) + 1-acylglycerophosphoethanolamine (18:1)  (endoplasmic reticulum membrane)
   Genes: LRO1

40. PC (1-16:0, 2-16:1) diacylglycerol (1-16:1, 2-16:1) acyltransferase, ER membrane, EC 2.3.1.158
   diglyceride (1-16:1, 2-16:1) + phosphatidylcholine (1-16:0, 2-16:1) <-> triglyceride (1-16:1, 2-16:1, 3-16:1) + 1-acylglycerophosphocholine (16:0)  (endoplasmic reticulum membrane)
   Genes: LRO1

41. PC (1-16:1, 2-16:1) diacylglycerol (1-16:1, 2-16:1) acyltransferase, ER membrane, EC 2.3.1.158
   diglyceride (1-16:1, 2-16:1) + phosphatidylcholine (1-16:1, 2-16:1) <-> triglyceride (1-16:1, 2-16:1, 3-16:1) + 1-acylglycerophosphocholine (16:1)  (endoplasmic reticulum membrane)
   Genes: LRO1

42. PC (1-18:1, 2-16:1) diacylglycerol (1-16:1, 2-16:1) acyltransferase, ER membrane, EC 2.3.1.158
   diglyceride (1-16:1, 2-16:1) + phosphatidylcholine (1-18:1, 2-16:1) <-> triglyceride (1-16:1, 2-16:1, 3-16:1) + 1-acylglycerophosphocholine (18:1)  (endoplasmic reticulum membrane)
   Genes: LRO1

43. PC (1-18:1, 2-18:1) diacylglycerol (1-16:1, 2-16:1) acyltransferase, ER membrane, EC 2.3.1.158
   diglyceride (1-16:1, 2-16:1) + phosphatidylcholine (1-18:1, 2-18:1) <-> triglyceride (1-16:1, 2-16:1, 3-18:1) + 1-acylglycerophosphocholine (18:1)  (endoplasmic reticulum membrane)
   Genes: LRO1

44. PE (1-16:0, 2-18:1) diacylglycerol (1-16:1, 2-16:1) acyltransferase, ER membrane, EC 2.3.1.158
   diglyceride (1-16:1, 2-16:1) + phosphatidylethanolamine (1-16:0, 2-18:1) <-> triglyceride (1-16:1, 2-16:1, 3-18:1) + 1-acylglycerophosphoethanolamine (16:0)  (endoplasmic reticulum membrane)
   Genes: LRO1

45. PE (1-16:1, 2-18:1) diacylglycerol (1-16:1, 2-16:1) acyltransferase, ER membrane, EC 2.3.1.158
   diglyceride (1-16:1, 2-16:1) + phosphatidylethanolamine (1-16:1, 2-18:1) <-> triglyceride (1-16:1, 2-16:1, 3-18:1) + 1-acylglycerophosphoethanolamine (16:1)  (endoplasmic reticulum membrane)
   Genes: LRO1

46. PE (1-18:0, 2-18:1) diacylglycerol (1-16:1, 2-16:1) acyltransferase, ER membrane, EC 2.3.1.158
   diglyceride (1-16:1, 2-16:1) + phosphatidylethanolamine (1-18:0, 2-18:1) <-> triglyceride (1-16:1, 2-16:1, 3-18:1) + 1-acylglycerophosphoethanolamine (18:0)  (endoplasmic reticulum membrane)
   Genes: LRO1

47. PE (1-18:1, 2-18:1) diacylglycerol (1-16:1, 2-16:1) acyltransferase, ER membrane, EC 2.3.1.158
   diglyceride (1-16:1, 2-16:1) + phosphatidylethanolamine (1-18:1, 2-18:1) <-> triglyceride (1-16:1, 2-16:1, 3-18:1) + 1-acylglycerophosphoethanolamine (18:1)  (endoplasmic reticulum membrane)
   Genes: LRO1

48. PC (1-16:0, 2-18:1) diacylglycerol (1-16:1, 2-16:1) acyltransferase, ER membrane, EC 2.3.1.158
   diglyceride (1-16:1, 2-16:1) + phosphatidylcholine (1-16:0, 2-18:1) <-> triglyceride (1-16:1, 2-16:1, 3-18:1) + 1-acylglycerophosphocholine (16:0)  (endoplasmic reticulum membrane)
   Genes: LRO1

49. PC (1-16:1, 2-18:1) diacylglycerol (1-16:1, 2-16:1) acyltransferase, ER membrane, EC 2.3.1.158
   diglyceride (1-16:1, 2-16:1) + phosphatidylcholine (1-16:1, 2-18:1) <-> triglyceride (1-16:1, 2-16:1, 3-18:1) + 1-acylglycerophosphocholine (16:1)  (endoplasmic reticulum membrane)
   Genes: LRO1

50. PC (1-18:0, 2-18:1) diacylglycerol (1-16:1, 2-16:1) acyltransferase, ER membrane, EC 2.3.1.158
   diglyceride (1-16:1, 2-16:1) + phosphatidylcholine (1-18:0, 2-18:1) <-> triglyceride (1-16:1, 2-16:1, 3-18:1) + 1-acylglycerophosphocholine (18:0)  (endoplasmic reticulum membrane)
   Genes: LRO1

51. PC (1-18:0, 2-16:1) diacylglycerol (1-18:0, 2-16:1) acyltransferase, ER membrane, EC 2.3.1.158
   diglyceride (1-18:0, 2-16:1) + phosphatidylcholine (1-18:0, 2-16:1) <-> triglyceride (1-18:0, 2-16:1, 3-16:1) + 1-acylglycerophosphocholine (18:0)  (endoplasmic reticulum membrane)
   Genes: LRO1

52. PE (1-16:0, 2-16:1) diacylglycerol (1-18:0, 2-16:1) acyltransferase, ER membrane, EC 2.3.1.158
   diglyceride (1-18:0, 2-16:1) + phosphatidylethanolamine (1-16:0, 2-16:1) <-> triglyceride (1-18:0, 2-16:1, 3-16:1) + 1-acylglycerophosphoethanolamine (16:0)  (endoplasmic reticulum membrane)
   Genes: LRO1

53. PE (1-16:1, 2-16:1) diacylglycerol (1-18:0, 2-16:1) acyltransferase, ER membrane, EC 2.3.1.158
   diglyceride (1-18:0, 2-16:1) + phosphatidylethanolamine (1-16:1, 2-16:1) <-> triglyceride (1-18:0, 2-16:1, 3-16:1) + 1-acylglycerophosphoethanolamine (16:1)  (endoplasmic reticulum membrane)
   Genes: LRO1

54. PE (1-18:0, 2-16:1) diacylglycerol (1-18:0, 2-16:1) acyltransferase, ER membrane, EC 2.3.1.158
   diglyceride (1-18:0, 2-16:1) + phosphatidylethanolamine (1-18:0, 2-16:1) <-> triglyceride (1-18:0, 2-16:1, 3-16:1) + 1-acylglycerophosphoethanolamine (18:0)  (endoplasmic reticulum membrane)
   Genes: LRO1

55. PE (1-18:1, 2-16:1) diacylglycerol (1-18:0, 2-16:1) acyltransferase, ER membrane, EC 2.3.1.158
   diglyceride (1-18:0, 2-16:1) + phosphatidylethanolamine (1-18:1, 2-16:1) <-> triglyceride (1-18:0, 2-16:1, 3-16:1) + 1-acylglycerophosphoethanolamine (18:1)  (endoplasmic reticulum membrane)
   Genes: LRO1

56. PC (1-16:0, 2-16:1) diacylglycerol (1-18:0, 2-16:1) acyltransferase, ER membrane, EC 2.3.1.158
   diglyceride (1-18:0, 2-16:1) + phosphatidylcholine (1-16:0, 2-16:1) <-> triglyceride (1-18:0, 2-16:1, 3-16:1) + 1-acylglycerophosphocholine (16:0)  (endoplasmic reticulum membrane)
   Genes: LRO1

57. PC (1-16:1, 2-16:1) diacylglycerol (1-18:0, 2-16:1) acyltransferase, ER membrane, EC 2.3.1.158
   diglyceride (1-18:0, 2-16:1) + phosphatidylcholine (1-16:1, 2-16:1) <-> triglyceride (1-18:0, 2-16:1, 3-16:1) + 1-acylglycerophosphocholine (16:1)  (endoplasmic reticulum membrane)
   Genes: LRO1

58. PC (1-18:1, 2-16:1) diacylglycerol (1-18:0, 2-16:1) acyltransferase, ER membrane, EC 2.3.1.158
   diglyceride (1-18:0, 2-16:1) + phosphatidylcholine (1-18:1, 2-16:1) <-> triglyceride (1-18:0, 2-16:1, 3-16:1) + 1-acylglycerophosphocholine (18:1)  (endoplasmic reticulum membrane)
   Genes: LRO1

59. PC (1-18:1, 2-18:1) diacylglycerol (1-18:0, 2-16:1) acyltransferase, ER membrane, EC 2.3.1.158
   diglyceride (1-18:0, 2-16:1) + phosphatidylcholine (1-18:1, 2-18:1) <-> triglyceride (1-18:0, 2-16:1, 3-18:1) + 1-acylglycerophosphocholine (18:1)  (endoplasmic reticulum membrane)
   Genes: LRO1

60. PE (1-16:0, 2-18:1) diacylglycerol (1-18:0, 2-16:1) acyltransferase, ER membrane, EC 2.3.1.158
   diglyceride (1-18:0, 2-16:1) + phosphatidylethanolamine (1-16:0, 2-18:1) <-> triglyceride (1-18:0, 2-16:1, 3-18:1) + 1-acylglycerophosphoethanolamine (16:0)  (endoplasmic reticulum membrane)
   Genes: LRO1

61. PE (1-16:1, 2-18:1) diacylglycerol (1-18:0, 2-16:1) acyltransferase, ER membrane, EC 2.3.1.158
   diglyceride (1-18:0, 2-16:1) + phosphatidylethanolamine (1-16:1, 2-18:1) <-> triglyceride (1-18:0, 2-16:1, 3-18:1) + 1-acylglycerophosphoethanolamine (16:1)  (endoplasmic reticulum membrane)
   Genes: LRO1

62. PE (1-18:0, 2-18:1) diacylglycerol (1-18:0, 2-16:1) acyltransferase, ER membrane, EC 2.3.1.158
   diglyceride (1-18:0, 2-16:1) + phosphatidylethanolamine (1-18:0, 2-18:1) <-> triglyceride (1-18:0, 2-16:1, 3-18:1) + 1-acylglycerophosphoethanolamine (18:0)  (endoplasmic reticulum membrane)
   Genes: LRO1

63. PE (1-18:1, 2-18:1) diacylglycerol (1-18:0, 2-16:1) acyltransferase, ER membrane, EC 2.3.1.158
   diglyceride (1-18:0, 2-16:1) + phosphatidylethanolamine (1-18:1, 2-18:1) <-> triglyceride (1-18:0, 2-16:1, 3-18:1) + 1-acylglycerophosphoethanolamine (18:1)  (endoplasmic reticulum membrane)
   Genes: LRO1

64. PC (1-16:0, 2-18:1) diacylglycerol (1-18:0, 2-16:1) acyltransferase, ER membrane, EC 2.3.1.158
   diglyceride (1-18:0, 2-16:1) + phosphatidylcholine (1-16:0, 2-18:1) <-> triglyceride (1-18:0, 2-16:1, 3-18:1) + 1-acylglycerophosphocholine (16:0)  (endoplasmic reticulum membrane)
   Genes: LRO1

65. PC (1-16:1, 2-18:1) diacylglycerol (1-18:0, 2-16:1) acyltransferase, ER membrane, EC 2.3.1.158
   diglyceride (1-18:0, 2-16:1) + phosphatidylcholine (1-16:1, 2-18:1) <-> triglyceride (1-18:0, 2-16:1, 3-18:1) + 1-acylglycerophosphocholine (16:1)  (endoplasmic reticulum membrane)
   Genes: LRO1

66. PC (1-18:0, 2-18:1) diacylglycerol (1-18:0, 2-16:1) acyltransferase, ER membrane, EC 2.3.1.158
   diglyceride (1-18:0, 2-16:1) + phosphatidylcholine (1-18:0, 2-18:1) <-> triglyceride (1-18:0, 2-16:1, 3-18:1) + 1-acylglycerophosphocholine (18:0)  (endoplasmic reticulum membrane)
   Genes: LRO1

67. PC (1-18:0, 2-16:1) diacylglycerol (1-18:1, 2-16:1) acyltransferase, ER membrane, EC 2.3.1.158
   diglyceride (1-18:1, 2-16:1) + phosphatidylcholine (1-18:0, 2-16:1) <-> triglyceride (1-18:1, 2-16:1, 3-16:1) + 1-acylglycerophosphocholine (18:0)  (endoplasmic reticulum membrane)
   Genes: LRO1

68. PE (1-16:0, 2-16:1) diacylglycerol (1-18:1, 2-16:1) acyltransferase, ER membrane, EC 2.3.1.158
   diglyceride (1-18:1, 2-16:1) + phosphatidylethanolamine (1-16:0, 2-16:1) <-> triglyceride (1-18:1, 2-16:1, 3-16:1) + 1-acylglycerophosphoethanolamine (16:0)  (endoplasmic reticulum membrane)
   Genes: LRO1

69. PE (1-16:1, 2-16:1) diacylglycerol (1-18:1, 2-16:1) acyltransferase, ER membrane, EC 2.3.1.158
   diglyceride (1-18:1, 2-16:1) + phosphatidylethanolamine (1-16:1, 2-16:1) <-> triglyceride (1-18:1, 2-16:1, 3-16:1) + 1-acylglycerophosphoethanolamine (16:1)  (endoplasmic reticulum membrane)
   Genes: LRO1

70. PE (1-18:0, 2-16:1) diacylglycerol (1-18:1, 2-16:1) acyltransferase, ER membrane, EC 2.3.1.158
   diglyceride (1-18:1, 2-16:1) + phosphatidylethanolamine (1-18:0, 2-16:1) <-> triglyceride (1-18:1, 2-16:1, 3-16:1) + 1-acylglycerophosphoethanolamine (18:0)  (endoplasmic reticulum membrane)
   Genes: LRO1

71. PE (1-18:1, 2-16:1) diacylglycerol (1-18:1, 2-16:1) acyltransferase, ER membrane, EC 2.3.1.158
   diglyceride (1-18:1, 2-16:1) + phosphatidylethanolamine (1-18:1, 2-16:1) <-> triglyceride (1-18:1, 2-16:1, 3-16:1) + 1-acylglycerophosphoethanolamine (18:1)  (endoplasmic reticulum membrane)
   Genes: LRO1

72. PC (1-16:0, 2-16:1) diacylglycerol (1-18:1, 2-16:1) acyltransferase, ER membrane, EC 2.3.1.158
   diglyceride (1-18:1, 2-16:1) + phosphatidylcholine (1-16:0, 2-16:1) <-> triglyceride (1-18:1, 2-16:1, 3-16:1) + 1-acylglycerophosphocholine (16:0)  (endoplasmic reticulum membrane)
   Genes: LRO1

73. PC (1-16:1, 2-16:1) diacylglycerol (1-18:1, 2-16:1) acyltransferase, ER membrane, EC 2.3.1.158
   diglyceride (1-18:1, 2-16:1) + phosphatidylcholine (1-16:1, 2-16:1) <-> triglyceride (1-18:1, 2-16:1, 3-16:1) + 1-acylglycerophosphocholine (16:1)  (endoplasmic reticulum membrane)
   Genes: LRO1

74. PC (1-18:1, 2-16:1) diacylglycerol (1-18:1, 2-16:1) acyltransferase, ER membrane, EC 2.3.1.158
   diglyceride (1-18:1, 2-16:1) + phosphatidylcholine (1-18:1, 2-16:1) <-> triglyceride (1-18:1, 2-16:1, 3-16:1) + 1-acylglycerophosphocholine (18:1)  (endoplasmic reticulum membrane)
   Genes: LRO1

75. PC (1-18:1, 2-18:1) diacylglycerol (1-18:1, 2-16:1) acyltransferase, ER membrane, EC 2.3.1.158
   diglyceride (1-18:1, 2-16:1) + phosphatidylcholine (1-18:1, 2-18:1) <-> triglyceride (1-18:1, 2-16:1, 3-18:1) + 1-acylglycerophosphocholine (18:1)  (endoplasmic reticulum membrane)
   Genes: LRO1

76. PE (1-16:0, 2-18:1) diacylglycerol (1-18:1, 2-16:1) acyltransferase, ER membrane, EC 2.3.1.158
   diglyceride (1-18:1, 2-16:1) + phosphatidylethanolamine (1-16:0, 2-18:1) <-> triglyceride (1-18:1, 2-16:1, 3-18:1) + 1-acylglycerophosphoethanolamine (16:0)  (endoplasmic reticulum membrane)
   Genes: LRO1

77. PE (1-16:1, 2-18:1) diacylglycerol (1-18:1, 2-16:1) acyltransferase, ER membrane, EC 2.3.1.158
   diglyceride (1-18:1, 2-16:1) + phosphatidylethanolamine (1-16:1, 2-18:1) <-> triglyceride (1-18:1, 2-16:1, 3-18:1) + 1-acylglycerophosphoethanolamine (16:1)  (endoplasmic reticulum membrane)
   Genes: LRO1

78. PE (1-18:0, 2-18:1) diacylglycerol (1-18:1, 2-16:1) acyltransferase, ER membrane, EC 2.3.1.158
   diglyceride (1-18:1, 2-16:1) + phosphatidylethanolamine (1-18:0, 2-18:1) <-> triglyceride (1-18:1, 2-16:1, 3-18:1) + 1-acylglycerophosphoethanolamine (18:0)  (endoplasmic reticulum membrane)
   Genes: LRO1

79. PE (1-18:1, 2-18:1) diacylglycerol (1-18:1, 2-16:1) acyltransferase, ER membrane, EC 2.3.1.158
   diglyceride (1-18:1, 2-16:1) + phosphatidylethanolamine (1-18:1, 2-18:1) <-> triglyceride (1-18:1, 2-16:1, 3-18:1) + 1-acylglycerophosphoethanolamine (18:1)  (endoplasmic reticulum membrane)
   Genes: LRO1

80. PC (1-16:0, 2-18:1) diacylglycerol (1-18:1, 2-16:1) acyltransferase, ER membrane, EC 2.3.1.158
   diglyceride (1-18:1, 2-16:1) + phosphatidylcholine (1-16:0, 2-18:1) <-> triglyceride (1-18:1, 2-16:1, 3-18:1) + 1-acylglycerophosphocholine (16:0)  (endoplasmic reticulum membrane)
   Genes: LRO1

81. PC (1-16:1, 2-18:1) diacylglycerol (1-18:1, 2-16:1) acyltransferase, ER membrane, EC 2.3.1.158
   diglyceride (1-18:1, 2-16:1) + phosphatidylcholine (1-16:1, 2-18:1) <-> triglyceride (1-18:1, 2-16:1, 3-18:1) + 1-acylglycerophosphocholine (16:1)  (endoplasmic reticulum membrane)
   Genes: LRO1

82. PC (1-18:0, 2-18:1) diacylglycerol (1-18:1, 2-16:1) acyltransferase, ER membrane, EC 2.3.1.158
   diglyceride (1-18:1, 2-16:1) + phosphatidylcholine (1-18:0, 2-18:1) <-> triglyceride (1-18:1, 2-16:1, 3-18:1) + 1-acylglycerophosphocholine (18:0)  (endoplasmic reticulum membrane)
   Genes: LRO1

83. PC (1-18:0, 2-16:1) diacylglycerol (1-16:0, 2-18:1) acyltransferase, ER membrane, EC 2.3.1.158
   diglyceride (1-16:0, 2-18:1) + phosphatidylcholine (1-18:0, 2-16:1) <-> triglyceride (1-16:0, 2-18:1, 3-16:1) + 1-acylglycerophosphocholine (18:0)  (endoplasmic reticulum membrane)
   Genes: LRO1

84. PE (1-16:0, 2-16:1) diacylglycerol (1-16:0, 2-18:1) acyltransferase, ER membrane, EC 2.3.1.158
   diglyceride (1-16:0, 2-18:1) + phosphatidylethanolamine (1-16:0, 2-16:1) <-> triglyceride (1-16:0, 2-18:1, 3-16:1) + 1-acylglycerophosphoethanolamine (16:0)  (endoplasmic reticulum membrane)
   Genes: LRO1

85. PE (1-16:1, 2-16:1) diacylglycerol (1-16:0, 2-18:1) acyltransferase, ER membrane, EC 2.3.1.158
   diglyceride (1-16:0, 2-18:1) + phosphatidylethanolamine (1-16:1, 2-16:1) <-> triglyceride (1-16:0, 2-18:1, 3-16:1) + 1-acylglycerophosphoethanolamine (16:1)  (endoplasmic reticulum membrane)
   Genes: LRO1

86. PE (1-18:0, 2-16:1) diacylglycerol (1-16:0, 2-18:1) acyltransferase, ER membrane, EC 2.3.1.158
   diglyceride (1-16:0, 2-18:1) + phosphatidylethanolamine (1-18:0, 2-16:1) <-> triglyceride (1-16:0, 2-18:1, 3-16:1) + 1-acylglycerophosphoethanolamine (18:0)  (endoplasmic reticulum membrane)
   Genes: LRO1

87. PE (1-18:1, 2-16:1) diacylglycerol (1-16:0, 2-18:1) acyltransferase, ER membrane, EC 2.3.1.158
   diglyceride (1-16:0, 2-18:1) + phosphatidylethanolamine (1-18:1, 2-16:1) <-> triglyceride (1-16:0, 2-18:1, 3-16:1) + 1-acylglycerophosphoethanolamine (18:1)  (endoplasmic reticulum membrane)
   Genes: LRO1

88. PC (1-16:0, 2-16:1) diacylglycerol (1-16:0, 2-18:1) acyltransferase, ER membrane, EC 2.3.1.158
   diglyceride (1-16:0, 2-18:1) + phosphatidylcholine (1-16:0, 2-16:1) <-> triglyceride (1-16:0, 2-18:1, 3-16:1) + 1-acylglycerophosphocholine (16:0)  (endoplasmic reticulum membrane)
   Genes: LRO1

89. PC (1-16:1, 2-16:1) diacylglycerol (1-16:0, 2-18:1) acyltransferase, ER membrane, EC 2.3.1.158
   diglyceride (1-16:0, 2-18:1) + phosphatidylcholine (1-16:1, 2-16:1) <-> triglyceride (1-16:0, 2-18:1, 3-16:1) + 1-acylglycerophosphocholine (16:1)  (endoplasmic reticulum membrane)
   Genes: LRO1

90. PC (1-18:1, 2-16:1) diacylglycerol (1-16:0, 2-18:1) acyltransferase, ER membrane, EC 2.3.1.158
   diglyceride (1-16:0, 2-18:1) + phosphatidylcholine (1-18:1, 2-16:1) <-> triglyceride (1-16:0, 2-18:1, 3-16:1) + 1-acylglycerophosphocholine (18:1)  (endoplasmic reticulum membrane)
   Genes: LRO1

91. PC (1-18:1, 2-18:1) diacylglycerol (1-16:0, 2-18:1) acyltransferase, ER membrane, EC 2.3.1.158
   diglyceride (1-16:0, 2-18:1) + phosphatidylcholine (1-18:1, 2-18:1) <-> triglyceride (1-16:0, 2-18:1, 3-18:1) + 1-acylglycerophosphocholine (18:1)  (endoplasmic reticulum membrane)
   Genes: LRO1

92. PE (1-16:0, 2-18:1) diacylglycerol (1-16:0, 2-18:1) acyltransferase, ER membrane, EC 2.3.1.158
   diglyceride (1-16:0, 2-18:1) + phosphatidylethanolamine (1-16:0, 2-18:1) <-> triglyceride (1-16:0, 2-18:1, 3-18:1) + 1-acylglycerophosphoethanolamine (16:0)  (endoplasmic reticulum membrane)
   Genes: LRO1

93. PE (1-16:1, 2-18:1) diacylglycerol (1-16:0, 2-18:1) acyltransferase, ER membrane, EC 2.3.1.158
   diglyceride (1-16:0, 2-18:1) + phosphatidylethanolamine (1-16:1, 2-18:1) <-> triglyceride (1-16:0, 2-18:1, 3-18:1) + 1-acylglycerophosphoethanolamine (16:1)  (endoplasmic reticulum membrane)
   Genes: LRO1

94. PE (1-18:0, 2-18:1) diacylglycerol (1-16:0, 2-18:1) acyltransferase, ER membrane, EC 2.3.1.158
   diglyceride (1-16:0, 2-18:1) + phosphatidylethanolamine (1-18:0, 2-18:1) <-> triglyceride (1-16:0, 2-18:1, 3-18:1) + 1-acylglycerophosphoethanolamine (18:0)  (endoplasmic reticulum membrane)
   Genes: LRO1

95. PE (1-18:1, 2-18:1) diacylglycerol (1-16:0, 2-18:1) acyltransferase, ER membrane, EC 2.3.1.158
   diglyceride (1-16:0, 2-18:1) + phosphatidylethanolamine (1-18:1, 2-18:1) <-> triglyceride (1-16:0, 2-18:1, 3-18:1) + 1-acylglycerophosphoethanolamine (18:1)  (endoplasmic reticulum membrane)
   Genes: LRO1

96. PC (1-16:0, 2-18:1) diacylglycerol (1-16:0, 2-18:1) acyltransferase, ER membrane, EC 2.3.1.158
   diglyceride (1-16:0, 2-18:1) + phosphatidylcholine (1-16:0, 2-18:1) <-> triglyceride (1-16:0, 2-18:1, 3-18:1) + 1-acylglycerophosphocholine (16:0)  (endoplasmic reticulum membrane)
   Genes: LRO1

97. PC (1-16:1, 2-18:1) diacylglycerol (1-16:0, 2-18:1) acyltransferase, ER membrane, EC 2.3.1.158
   diglyceride (1-16:0, 2-18:1) + phosphatidylcholine (1-16:1, 2-18:1) <-> triglyceride (1-16:0, 2-18:1, 3-18:1) + 1-acylglycerophosphocholine (16:1)  (endoplasmic reticulum membrane)
   Genes: LRO1

98. PC (1-18:0, 2-18:1) diacylglycerol (1-16:0, 2-18:1) acyltransferase, ER membrane, EC 2.3.1.158
   diglyceride (1-16:0, 2-18:1) + phosphatidylcholine (1-18:0, 2-18:1) <-> triglyceride (1-16:0, 2-18:1, 3-18:1) + 1-acylglycerophosphocholine (18:0)  (endoplasmic reticulum membrane)
   Genes: LRO1

99. PC (1-18:0, 2-16:1) diacylglycerol (1-16:1, 2-18:1) acyltransferase, ER membrane, EC 2.3.1.158
   diglyceride (1-16:1, 2-18:1) + phosphatidylcholine (1-18:0, 2-16:1) <-> triglyceride (1-16:1, 2-18:1, 3-16:1) + 1-acylglycerophosphocholine (18:0)  (endoplasmic reticulum membrane)
   Genes: LRO1

100. PE (1-16:0, 2-16:1) diacylglycerol (1-16:1, 2-18:1) acyltransferase, ER membrane, EC 2.3.1.158
   diglyceride (1-16:1, 2-18:1) + phosphatidylethanolamine (1-16:0, 2-16:1) <-> triglyceride (1-16:1, 2-18:1, 3-16:1) + 1-acylglycerophosphoethanolamine (16:0)  (endoplasmic reticulum membrane)
   Genes: LRO1

Subsystem: Glycerolipid metabolism